Cardiolipin Biosynthesis CL(i-12:0/i-22:0/a-25:0/a-15:0) (SMP0054386, PW055294)

Organism: Homo sapiens
Category: Disease

Summary:
Cardiolipin (CL) is an important component of the inner mitochondrial membrane where it constitutes about 20% of the total lipid composition. It is essential for the optimal function of numerous enzymes that are involved in mitochondrial energy metabolism. (Wikipedia) Cardiolipin biosynthesis occurs mainly in the mitochondria, but there also exists an alternative synthesis route for CDP-diacylglycerol that takes place in the endoplasmic reticulum. This second route may supplement this pathway. All membrane-localized enzymes are coloured dark green in the image. First, dihydroxyacetone phosphate (or glycerone phosphate) from glycolysis is used by the cytosolic enzyme glycerol-3-phosphate dehydrogenase [NAD(+)] to synthesize sn-glycerol 3-phosphate. Second, the mitochondrial outer membrane enzyme glycerol-3-phosphate acyltransferase esterifies an acyl-group to the sn-1 position of sn-glycerol 3-phosphate to form 1-acyl-sn-glycerol 3-phosphate (lysophosphatidic acid or LPA). Third, the enzyme 1-acyl-sn-glycerol-3-phosphate acyltransferase converts LPA into phosphatidic acid (PA or 1,2-diacyl-sn-glycerol 3-phosphate) by esterifying an acyl-group to the sn-2 position of the glycerol backbone. PA is then transferred to the inner mitochondrial membrane to continue cardiolipin synthesis. Fourth, magnesium-dependent phosphatidate cytidylyltransferase catalyzes the conversion of PA into CDP-diacylglycerol. Fifth, CDP-diacylglycerol--glycerol-3-phosphate 3-phosphatidyltransferase synthesizes phosphatidylglycerophosphate (PGP). Sixth, phosphatidylglycerophosphatase and protein-tyrosine phosphatase dephosphorylates PGP to form phosphatidylglycerol (PG). Last, cardiolipin synthase catalyzes the synthesis of cardiolipin by transferring a phosphatidyl group from a second CDP-diacylglycerol to PG. It requires a divalent metal cation cofactor. Newly synthesized cardiolipins undergo remodeling, a process carried out by the enzyme tafazzin. A mutated tafazzin gene disrupts this post-synthetic remodeling and causes Barth syndrome (BTHS), an X-linked human disease (PMID: 16973164). BTHS patients seem to lack acyl specificity and consequently, many potential cardiolipin species can exist (PMID: 16226238).

Proteins:
Phosphatidate cytidylyltransferase 2 (CDS2, O95674); Cardiolipin synthase (CRLS1, Q9UJA2); CDP-diacylglycerol--glycerol-3-phosphate 3-phosphatidyltransferase, mitochondrial (PGS1, Q32NB8); Glycerol-3-phosphate acyltransferase 1, mitochondrial (GPAM, Q9HCL2); Glycerol-3-phosphate dehydrogenase [NAD(+)], cytoplasmic (GPD1, P21695); Phosphatidylglycerophosphatase and protein-tyrosine phosphatase 1 (PTPMT1, Q8WUK0); 1-acyl-sn-glycerol-3-phosphate acyltransferase epsilon (AGPAT5, Q9NUQ2)

Metabolites:
CDP-DG(a-25:0/a-15:0); CDP-DG(i-12:0/i-22:0); CL(i-12:0/i-22:0/a-25:0/a-15:0); Coenzyme A; Cytidine monophosphate; Cytidine triphosphate; Dihydroxyacetone phosphate; Glycerol 3-phosphate; Hydrogen Ion; Isodocosanoyl-CoA; Isododecanoyl-CoA; LPA(i-12:0/0:0); NAD; NADH; PA(i-12:0/i-22:0); PG(i-12:0/i-22:0); PGP(i-12:0/i-22:0); Phosphate; Pyrophosphate; Water

Reactions:
1. NADH + Dihydroxyacetone phosphate + Hydrogen Ion => NAD + Glycerol 3-phosphate; catalyst: Glycerol-3-phosphate dehydrogenase [NAD(+)], cytoplasmic (GPD1)
2. Isododecanoyl-CoA + Glycerol 3-phosphate => Coenzyme A + LPA(i-12:0/0:0); catalyst: Glycerol-3-phosphate acyltransferase 1, mitochondrial (GPAM)
3. LPA(i-12:0/0:0) + Isodocosanoyl-CoA => Coenzyme A + PA(i-12:0/i-22:0); catalyst: 1-acyl-sn-glycerol-3-phosphate acyltransferase epsilon (AGPAT5)
4. PA(i-12:0/i-22:0) + Cytidine triphosphate => CDP-DG(i-12:0/i-22:0) + Pyrophosphate; catalyst: Phosphatidate cytidylyltransferase 2 (CDS2); EC 2.7.7.41
5. CDP-DG(i-12:0/i-22:0) + Glycerol 3-phosphate => Cytidine monophosphate + PGP(i-12:0/i-22:0); catalyst: CDP-diacylglycerol--glycerol-3-phosphate 3-phosphatidyltransferase, mitochondrial (PGS1); EC 2.7.8.5
6. Water + PGP(i-12:0/i-22:0) => PG(i-12:0/i-22:0) + Phosphate; catalyst: Phosphatidylglycerophosphatase and protein-tyrosine phosphatase 1 (PTPMT1)
7. PG(i-12:0/i-22:0) + CDP-DG(a-25:0/a-15:0) => Cytidine monophosphate + CL(i-12:0/i-22:0/a-25:0/a-15:0); catalyst: Cardiolipin synthase (CRLS1)

Linked pathways:
Glycolysis via Dihydroxyacetone phosphate

References:
PMID 16678169, PMID 21173190, PMID 22409430, PMID 18238778, PMID 16460752, PMID 24549054, PMID 7772607, PMID 14702039, PMID 17974005